# Peptidoglycan biosynthesis - Acidovorax carolinensis P3
KEGG pathway acis00550
Organism: Acidovorax carolinensis P3 (Prokaryotes > Bacteria > Betaproteobacteria > Acidovorax)
Derived from the reference map by orthology, which does not show that the pathway is active here.
Class: Metabolism > Glycan biosynthesis and metabolism

Reactions:
* UDP-N-acetyl-alpha-D-glucosamine => UDP-N-acetyl-3-(1-carboxyvinyl)-D-glucosamine. Phosphoenolpyruvate + UDP-N-acetyl-alpha-D-glucosamine <=> UDP-N-acetyl-3-(1-carboxyvinyl)-D-glucosamine + Orthophosphate (R00660, EC 2.5.1.7). Catalysed by UDP-N-acetylglucosamine 1-carboxyvinyltransferase: CBP35_03245.
* UDP-N-acetyl-3-(1-carboxyvinyl)-D-glucosamine => UDP-N-acetylmuramate. UDP-N-acetylmuramate + NAD+ <=> UDP-N-acetyl-3-(1-carboxyvinyl)-D-glucosamine + NADH + H+ (R03191, EC 1.3.1.98). Catalysed by UDP-N-acetylmuramate dehydrogenase: CBP35_06635.
* UDP-N-acetylmuramate => UDP-N-acetylmuramoyl-L-alanine. ATP + UDP-N-acetylmuramate + L-Alanine <=> ADP + Orthophosphate + UDP-N-acetylmuramoyl-L-alanine (R03193, EC 6.3.2.8). Catalysed by UDP-N-acetylmuramate--alanine ligase: CBP35_15480.
* UDP-N-acetylmuramoyl-L-alanine => UDP-N-acetylmuramoyl-L-alanyl-D-glutamate. ATP + UDP-N-acetylmuramoyl-L-alanine + D-Glutamate <=> ADP + Orthophosphate + UDP-N-acetylmuramoyl-L-alanyl-D-glutamate (R02783, EC 6.3.2.9). Catalysed by UDP-N-acetylmuramoylalanine--D-glutamate ligase: CBP35_15495.
* UDPMurNAc(oyl-L-Ala-D-gamma-Glu-L-Lys-D-Ala-D-Ala) + di-trans,poly-cis-Undecaprenyl phosphate => MurAc(oyl-L-Ala-D-gamma-Glu-L-Lys-D-Ala-D-Ala)-diphospho-undecaprenol. UDPMurNAc(oyl-L-Ala-D-gamma-Glu-L-Lys-D-Ala-D-Ala) + di-trans,poly-cis-Undecaprenyl phosphate <=> UMP + MurAc(oyl-L-Ala-D-gamma-Glu-L-Lys-D-Ala-D-Ala)-diphospho-undecaprenol (R05629, EC 2.7.8.13). Catalysed by phospho-N-acetylmuramoyl-pentapeptide-transferase: CBP35_15500.
* MurAc(oyl-L-Ala-D-gamma-Glu-L-Lys-D-Ala-D-Ala)-diphospho-undecaprenol => Undecaprenyl-diphospho-N-acetylmuramoyl-(N-acetylglucosamine)-L-alanyl-gamma-D-glutamyl-L-lysyl-D-alanyl-D-alanine. MurAc(oyl-L-Ala-D-gamma-Glu-L-Lys-D-Ala-D-Ala)-diphospho-undecaprenol + UDP-N-acetyl-alpha-D-glucosamine <=> Undecaprenyl-diphospho-N-acetylmuramoyl-(N-acetylglucosamine)-L-alanyl-gamma-D-glutamyl-L-lysyl-D-alanyl-D-alanine + UDP (R05662, EC 2.4.1.227). Catalysed by UDP-N-acetylglucosamine--N-acetylmuramyl-(pentapeptide) pyrophosphoryl-undecaprenol N-acetylglucosamine transferase: CBP35_15485.
* UDP-N-acetylmuramoyl-L-alanyl-D-glutamate => UDP-N-acetylmuramoyl-L-alanyl-gamma-D-glutamyl-meso-2,6-diaminopimelate. ATP + UDP-N-acetylmuramoyl-L-alanyl-D-glutamate + meso-2,6-Diaminoheptanedioate <=> ADP + Orthophosphate + UDP-N-acetylmuramoyl-L-alanyl-gamma-D-glutamyl-meso-2,6-diaminopimelate (R02788, EC 6.3.2.13). Catalysed by UDP-N-acetylmuramoyl-L-alanyl-D-glutamate--2,6-diaminopimelate ligase: CBP35_15510.
* UDP-N-acetylmuramoyl-L-alanyl-D-glutamyl-6-carboxy-L-lysyl-D-alanyl-D-alanine + di-trans,poly-cis-Undecaprenyl phosphate => Undecaprenyl-diphospho-N-acetylmuramoyl-L-alanyl-D-glutamyl-meso-2,6-diaminopimeloyl-D-alanyl-D-alanine. UDP-N-acetylmuramoyl-L-alanyl-D-glutamyl-6-carboxy-L-lysyl-D-alanyl-D-alanine + di-trans,poly-cis-Undecaprenyl phosphate <=> UMP + Undecaprenyl-diphospho-N-acetylmuramoyl-L-alanyl-D-glutamyl-meso-2,6-diaminopimeloyl-D-alanyl-D-alanine (R05630, EC 2.7.8.13). Catalysed by phospho-N-acetylmuramoyl-pentapeptide-transferase: CBP35_15500.
* Undecaprenyl-diphospho-N-acetylmuramoyl-L-alanyl-D-glutamyl-meso-2,6-diaminopimeloyl-D-alanyl-D-alanine => Undecaprenyl-diphospho-N-acetylmuramoyl-(N-acetylglucosamine)-L-alanyl-D-glutamyl-meso-2,6-diaminopimeloyl-D-alanyl-D-alanine. Undecaprenyl-diphospho-N-acetylmuramoyl-L-alanyl-D-glutamyl-meso-2,6-diaminopimeloyl-D-alanyl-D-alanine + UDP-N-acetyl-alpha-D-glucosamine <=> Undecaprenyl-diphospho-N-acetylmuramoyl-(N-acetylglucosamine)-L-alanyl-D-glutamyl-meso-2,6-diaminopimeloyl-D-alanyl-D-alanine + UDP (R05032, EC 2.4.1.227). Catalysed by UDP-N-acetylglucosamine--N-acetylmuramyl-(pentapeptide) pyrophosphoryl-undecaprenol N-acetylglucosamine transferase: CBP35_15485.
* UDP-N-acetyl-3-(1-carboxyvinyl)-D-glucosamine => UDP-N-acetylmuramate. UDP-N-acetylmuramate + NADP+ <=> UDP-N-acetyl-3-(1-carboxyvinyl)-D-glucosamine + NADPH + H+ (R03192, EC 1.3.1.98). Catalysed by UDP-N-acetylmuramate dehydrogenase: CBP35_06635.
* D-Alanine <=> D-Alanyl-D-alanine. ATP + 2 D-Alanine <=> ADP + Orthophosphate + D-Alanyl-D-alanine (R01150, EC 6.3.2.4). Catalysed by D-alanine-D-alanine ligase: CBP35_15475.
* trans,trans-Farnesyl diphosphate => di-trans,poly-cis-Undecaprenyl diphosphate. trans,trans-Farnesyl diphosphate + 8 Isopentenyl diphosphate <=> di-trans,poly-cis-Undecaprenyl diphosphate + 8 Diphosphate (R06447, EC 2.5.1.31). Catalysed by undecaprenyl diphosphate synthase: CBP35_05925.
* di-trans,poly-cis-Undecaprenyl diphosphate => di-trans,poly-cis-Undecaprenyl phosphate. di-trans,poly-cis-Undecaprenyl diphosphate + H2O <=> di-trans,poly-cis-Undecaprenyl phosphate + Orthophosphate (R05627, EC 3.6.1.27). Catalysed by undecaprenyl-diphosphatase: CBP35_12580.

Other genes on the map:
* CBP35_15085: monofunctional biosynthetic peptidoglycan transglycosylase [K03814; EC 2.4.99.28]
* CBP35_03115: penicillin-binding protein [K05366; EC 2.4.99.28, 3.4.16.4]
* CBP35_15490: putative lipid II flippase FtsW [K03588; EC 2.4.99.28]
* CBP35_17670: penicillin-binding protein 2 [K05515; EC 3.4.16.4]
* CBP35_15515: cell division protein [K03587; EC 3.4.16.4]
* CBP35_17535: peptidase [K07258; EC 3.4.16.4]
* CBP35_00930: D-alanyl-D-alanine carboxypeptidase/D-alanyl-D-alanine-endopeptidase [K07259; EC 3.4.16.4, 3.4.21.-]
